Methylglyoxal Metabolism in an organism or community that the file does not name
Subsystem of NT5009 (franciscozorrilla/melanie_screen_GEMs), a genome-scale metabolic model of an organism or community that the file does not name. It holds 6 reactions and 7 genes.
The model file names no subsystems; reactions are grouped by the subsystem or pathway that their identifiers have in BiGG, VMH, KEGG or MetaCyc, so a group may be only a fragment of its pathway.

- H+ + D-Lactaldehyde + NADH <=> (R)-Propane-1,2-diol + NAD+ in the cytosol. Lacaldehyde reductase (R-propane-1,2-diol forming) (EC 1.1.1.77), encoded by CP001107_1_946.
- Dihydroxyacetone phosphate => Methylglyoxal + Phosphate in the cytosol. Methylglyoxal synthase (EC 4.2.3.3), encoded by CP001107_1_1519 or CP001107_1_607 (can also be spontaneous).
- H+ + Methylglyoxal + NADPH => Acetol + NADP+ in the cytosol. Aldose reductase (methylglyoxal) (EC 1.1.1.-), encoded by CP001107_1_2208 or CP001107_1_3064.
- H+ + Methylglyoxal + NADPH => L-Lactaldehyde + NADP+ in the cytosol. L-Lactaldehyde:NADP+ 1-oxidoreductase (EC 1.2.1.49), no gene assigned.
- Reduced glutathione + Methylglyoxal => (R)-S-Lactoylglutathione in the cytosol. Lactoylglutathione lyase (EC 4.4.1.5), encoded by CP001107_1_235.
- H2O + (R)-S-Lactoylglutathione => Reduced glutathione + H+ + D-Lactate in the cytosol. Hydroxyacylglutathione hydrolase (EC 3.1.2.6), encoded by CP001107_1_2599.